Shewanella_baltica_S4_bc04_testmultiplegenomes (TheMEMOLab/SalmonMicrobialGenomeAtlas_SMGA): Propanoate metabolism
Organism: Shewanella baltica
9 reactions and 22 genes.
The model file names no subsystems; reactions are grouped by the subsystem or pathway that their identifiers have in BiGG, VMH, KEGG or MetaCyc, so a group may be only a fragment of its pathway.

- Methylisocitrate <=> Pyruvate + Succinate in the cytosol. 2S 3R 3 hydroxybutane 1 2 3 tricarboxylate pyruvate lyase succinate forming (EC 4.1.3.30), encoded by Shewanella_baltica_S4_bc04__testmultiplegenomes.RAST.CDS.485.
- CoA + Propinol adenylate => H+ + AMP + Propanoyl-CoA in the cytosol. Propionyladenylate CoA propionyltransferase (EC 6.2.1.1, 6.2.1.17), encoded by Shewanella_baltica_S4_bc04__testmultiplegenomes.RAST.CDS.3471 or Shewanella_baltica_S4_bc04__testmultiplegenomes.RAST.CDS.3470.
- Phosphate + Propanoyl-CoA <=> CoA + Propanoyl phosphate in the cytosol. propanoyl CoA phosphate propanoyltransferase (EC 2.3.1.-, 2.3.1.222, 2.3.1.8), encoded by Shewanella_baltica_S4_bc04__testmultiplegenomes.RAST.CDS.2230 or Shewanella_baltica_S4_bc04__testmultiplegenomes.RAST.CDS.2231 or Shewanella_baltica_S4_bc04__testmultiplegenomes.RAST.CDS.2232.
- H2O + Oxaloacetate + Propanoyl-CoA => H+ + CoA + 2-Methylcitrate in the cytosol. propanoyl CoA oxaloacetate C propanoyltransferase thioester hydrolysing 1 carboxyethyl forming (EC 2.3.3.5, 4.1.3.31), encoded by Shewanella_baltica_S4_bc04__testmultiplegenomes.RAST.CDS.484 or Shewanella_baltica_S4_bc04__testmultiplegenomes.RAST.CDS.483.
- CoA + 2-Oxobutanoate <=> Formate + Propanoyl-CoA in the cytosol. propanoyl CoA formate C propanoyltransferase (EC 2.3.1.-, 2.3.1.54), encoded by Shewanella_baltica_S4_bc04__testmultiplegenomes.RAST.CDS.2238.
- Dihydroxyacetone phosphate => Phosphate + Methylglyoxal in the cytosol. glycerone phosphate phosphate lyase methylglyoxal forming (EC 4.2.3.3), encoded by Shewanella_baltica_S4_bc04__testmultiplegenomes.RAST.CDS.4013 or Shewanella_baltica_S4_bc04__testmultiplegenomes.RAST.CDS.4011 or Shewanella_baltica_S4_bc04__testmultiplegenomes.RAST.CDS.4012.
- H+ + NADPH + Methylglyoxal <=> NADP+ + Acetol cytosol in the cytosol. R02528 (EC 1.1.1.-), encoded by Shewanella_baltica_S4_bc04__testmultiplegenomes.RAST.CDS.5536.
- H+ + NADH + Propanal <=> NAD+ + 1-Propanol in the cytosol. Propane 1 3 diol NAD plus 1 oxidoreductase (EC 1.1.1.1, 1.1.1.202), encoded by Shewanella_baltica_S4_bc04__testmultiplegenomes.RAST.CDS.1700 or Shewanella_baltica_S4_bc04__testmultiplegenomes.RAST.CDS.3218 or Shewanella_baltica_S4_bc04__testmultiplegenomes.RAST.CDS.2719 or Shewanella_baltica_S4_bc04__testmultiplegenomes.RAST.CDS.3217 or Shewanella_baltica_S4_bc04__testmultiplegenomes.RAST.CDS.2721 or Shewanella_baltica_S4_bc04__testmultiplegenomes.RAST.CDS.2720 or Shewanella_baltica_S4_bc04__testmultiplegenomes.RAST.CDS.3219.
- Methylisocitrate <=> H2O + Cis-2-Methylaconitate in the cytosol. 2S 3R 3 Hydroxybutane 1 2 3 tricarboxylate hydro lyase (EC 4.2.1.99), encoded by Shewanella_baltica_S4_bc04__testmultiplegenomes.RAST.CDS.620 or Shewanella_baltica_S4_bc04__testmultiplegenomes.RAST.CDS.621.